One subsystem of SRR9220107.asm1 (Gibbons-Lab/2021_microbiome_course_data), a genome-scale metabolic model of an organism or community that the file does not name: 4 reactions and 1 gene.
The model file names no subsystems; reactions are grouped by the subsystem or pathway that their identifiers have in BiGG, VMH, KEGG or MetaCyc, so a group may be only a fragment of its pathway.

1. Alpha-glucuronidase, de-branching xylan
   H2O + Xylan (4 backbone units, 1 glcur side chain) ⇌ D-Glucuronate + Xylotetraose  (cytosol)
   MetaNetX MNXR100232

2. Exo-xylosidase
   3 H2O + Xylotetraose ⇌ 4 D-Xylose  (cytosol)
   Genes: k141_170_7
   MetaNetX MNXR105258

3. Exo-xylosidase
   2 H2O + Xylotriose ⇌ 3 D-Xylose  (cytosol)
   Genes: k141_170_7
   MetaNetX MNXR105259

4. Exo-xylosidase
   H2O + Xylobiose ⇌ 2 D-Xylose  (cytosol)
   Genes: k141_170_7
   MetaNetX MNXR105260

Subsystem: Xylan Metabolism